One subsystem of 38323.36 (emmamglass/Bacterial_Pathogens_GENRE_Database), a genome-scale metabolic model of Bartonella henselae: 13 reactions and 11 genes.
The model file names no subsystems; reactions are grouped by the subsystem or pathway that their identifiers have in BiGG, VMH, KEGG or MetaCyc, so a group may be only a fragment of its pathway.
The model names genes by KEGG entries, such as bhe:BH05070. These are probably homologs, not this organism's own genes.

reaction | equation | compartment | EC | gene rule | PMID
CoA:apo-[acyl-carrier-protein] pantetheinephosphotransferase | apo-ACP + CoA <-> Adenosine 3-5-bisphosphate + ACP | cytosol | 2.7.8.-, 2.7.8.7 | bhe:BH05070 | -
ATP:pantothenate 4'-phosphotransferase | Pantetheine + ATP <-> Phosphopantetheine + ADP + H+ | cytosol | 2.7.1.33, 2.7.1.34 | bhe:BH02050 | -
Dephospho-CoA nucleotidohydrolase | Dephospho-CoA + H2O <-> Phosphopantetheine + AMP + 2 H+ | cytosol | 3.6.1.9 | bhe:BH07410 | -
Pantetheine-Phosphate Adenylyltransferase | ATP + Phosphopantetheine -> PPi + Dephospho-CoA | cytosol | 2.7.7.3 | bhn:PRJBM_00980 | -
Dephospho-Coa Kinase | ATP + Dephospho-CoA -> ADP + CoA + H+ | cytosol | 2.7.1.24 | bhe:BH00040 | -
ATP:pantothenate 4'-phosphotransferase | ATP + PAN <-> ADP + H+ + 4-phosphopantothenate | cytosol | 2.7.1.33 | bhe:BH02050 | -
(R)-4'-Phosphopantothenate:L-Cysteine Ligase | 4-phosphopantothenate + L-Cysteine + CTP -> PPi + CMP + 2 H+ + (R)-4'-Phosphopantothenoyl-L-cysteine | cytosol | 6.3.2.5 | bhe:BH00380 | -
N-[(R)-4'-Phosphopantothenoyl]-L-cysteine carboxy-lyase | (R)-4'-Phosphopantothenoyl-L-cysteine + H+ -> CO2 + Phosphopantetheine | cytosol | 4.1.1.36 | bhe:BH00380 | -
ATP:pantothenate 4'-phosphotransferase | N-Pantothenoylcysteine + ATP <-> ADP + H+ + (R)-4'-Phosphopantothenoyl-L-cysteine | cytosol | 2.7.1.33 | bhe:BH02050 | -
Acetolactate Synthase | 2 Pyruvate + H+ -> CO2 + ALCTT | cytosol | 2.2.1.6 | bhn:PRJBM_01055 | -
2,3-Dihydroxy-3-Methylbutanoate:Nadp+ Oxidoreductase (Isomerizing) | ALCTT + NADPH + H+ <-> 2,3-Dihydroxy-isovalerate + NADP | cytosol | 1.1.1.86 | bhe:BH10890 | -
2,3-Dihydroxy-3-methylbutanoate hydro-lyase | 2,3-Dihydroxy-isovalerate -> H2O + 3-Methyl-2-oxobutanoate | cytosol | 4.2.1.9 | bals:HWV54_04405 or bhe:BH00980 | -
3-CH3-2-OXOBUTANOATE-OH-CH3-XFER-RXN | 3-Methyl-2-oxobutanoate + H2O + 5-10-Methylenetetrahydrofolate <-> 2-Dehydropantoate + Tetrahydrofolate | cytosol | 2.1.2.11 | bhe:BH05130 | -

Genes: bhe:BH05070, bhe:BH07410, bhe:BH00380, bhe:BH00040, bhe:BH05130, bhe:BH10890, bhn:PRJBM_00980, bhe:BH02050, bhn:PRJBM_01055, bals:HWV54_04405, bhe:BH00980

Subsystem: Pantothenate and CoA biosynthesis